One subsystem of 2702.331 (emmamglass/bacterialvaginosis_interactions), a genome-scale metabolic model of Gardnerella vaginalis: 3 reactions and 5 genes.
The model file names no subsystems; reactions are grouped by the subsystem or pathway that their identifiers have in BiGG, VMH, KEGG or MetaCyc, so a group may be only a fragment of its pathway.
The model names genes by KEGG entries, such as gvg:HMPREF0421_20758. These are probably homologs, not this organism's own genes.

1. ATP:carbamate phosphotransferase, EC 2.7.2.2
   Carbamate + ATP ⇌ ADP + Carbamoylphosphate  (cytosol)
   Genes: gvg:HMPREF0421_20758 or haxi:HAALTHF_04080n or gvg:HMPREF0421_20757

2. ammonium-hydroxide:NADP+ oxidoreductase, EC 1.7.1.4
   Nitrite + 3 NADH + 4 H+ → NH4OH + H2O + 3 NAD  (cytosol)
   Genes: mah:MEALZ_2286

3. reduced ferredoxin:dinitrogen oxidoreductase (ATP-hydrolysing), EC 1.18.6.1
   N2 + 16 H2O + 16 ATP + 8 Reducedferredoxin ⇌ H2 + 16 ADP + 16 Phosphate + 2 NH3 + 6 H+ + 8 Oxidizedferredoxin  (cytosol)
   Genes: cyp:PCC8801_1785

Subsystem: Nitrogen metabolism